Pathway: Pyrimidine metabolism - Lactobacillus amylovorus GRL 1112
KEGG pathway lam00240
Organism: Lactobacillus amylovorus GRL 1112 (Prokaryotes > Bacteria > Bacilli > Lactobacillus)
Genes are placed on KEGG's reference pathway by orthology. The organism may not use every step.
Class: Metabolism > Nucleotide metabolism

## De novo pyrimidine biosynthesis, glutamine (+ PRPP) => UMP (module M00051, partly present)
Step 1: L-Glutamine => Carbamoyl phosphate. 2 ATP + L-Glutamine + HCO3- + H2O <=> 2 ADP + Orthophosphate + L-Glutamate + Carbamoyl phosphate (R00575, EC 6.3.5.5). Catalysed by carbamoyl-phosphate synthase large subunit: carB (LA2_06470), carB (LA2_07960); carbamoyl-phosphate synthase small subunit: LA2_06475, LA2_07965.
Step 2: Carbamoyl phosphate => N-Carbamoyl-L-aspartate. Carbamoyl phosphate + L-Aspartate <=> Orthophosphate + N-Carbamoyl-L-aspartate (R01397, EC 2.1.3.2). Catalysed by aspartate carbamoyltransferase catalytic subunit: pyrB (LA2_07975).
Step 3: N-Carbamoyl-L-aspartate <=> (S)-Dihydroorotate. (S)-Dihydroorotate + H2O <=> N-Carbamoyl-L-aspartate (R01993, EC 3.5.2.3). Catalysed by dihydroorotase: pyrC (LA2_07970).
Step 4: (S)-Dihydroorotate <=> Orotate. (S)-Dihydroorotate + Fumarate <=> Orotate + Succinate (R01867, EC 1.3.98.1). Catalysed by dihydroorotate dehydrogenase (fumarate): LA2_07985.
Step 5: Orotate + 5-Phospho-alpha-D-ribose 1-diphosphate <=> Orotidine 5'-phosphate. Orotidine 5'-phosphate + Diphosphate <=> Orotate + 5-Phospho-alpha-D-ribose 1-diphosphate (R01870, EC 2.4.2.10). Catalysed by orotate phosphoribosyltransferase: pyrE (LA2_07995).
Step 6: Orotidine 5'-phosphate => UMP. Orotidine 5'-phosphate <=> UMP + CO2 (R00965, EC 4.1.1.23). Catalysed by orotidine-5'-phosphate decarboxylase: LA2_07990.

## Pyrimidine ribonucleotide biosynthesis, UMP => UDP/UTP,CDP/CTP (module M00052, partly present)
Step 1: UMP <=> UDP. ATP + UMP <=> ADP + UDP (R00158, EC 2.7.4.22). Catalysed by uridylate kinase: pyrH (LA2_07165).
Step 2: UDP <=> UTP. Reaction R00156. No gene is listed for this step.
Step 3: UTP => CTP. ATP + UTP + Ammonia <=> ADP + Orthophosphate + CTP (R00571, EC 6.3.4.2). Catalysed by CTP synthase: pyrG (LA2_01305). Alternatively: ATP + UTP + L-Glutamine + H2O <=> ADP + Orthophosphate + CTP + L-Glutamate (R00573, EC 6.3.4.2). Catalysed by CTP synthase: pyrG.
Step 4: CTP <=> CDP. Reaction R00570. No gene is listed for this step.

## Pyrimidine deoxyribonucleotide biosynthesis, UDP => dTTP (module M00938, partly present)
Step 1: UDP => dUDP. Reaction R02018. No gene is listed for this step.
Step 2: dUDP <=> dUTP. Reaction R02331. No gene is listed for this step.
Step 3: dUTP => dUMP. dUTP + H2O <=> dUMP + Diphosphate (R02100, EC 3.6.1.23). Catalysed by dUTP diphosphatase: LA2_01785.
Step 4: dUMP => dTMP. dUMP + 5,10-Methylenetetrahydrofolate <=> Dihydrofolate + dTMP (R02101, EC 2.1.1.45). Catalysed by thymidylate synthase: thyA (LA2_04700).
Step 5: dTMP => dTDP. ATP + dTMP <=> ADP + dTDP (R02094, EC 2.7.4.9). Catalysed by dTMP kinase: tmk (LA2_01980).
Step 6: dTDP <=> dTTP. Reaction R02093. No gene is listed for this step.

## Further reactions
Uracil => UMP. UMP + Diphosphate <=> Uracil + 5-Phospho-alpha-D-ribose 1-diphosphate (R00966, EC 2.4.2.9). Catalysed by uracil phosphoribosyltransferase: upp (LA2_04025); pyrimidine operon attenuation protein / uracil phosphoribosyltransferase: LA2_02960, LA2_07980.
Uridine => UMP. ATP + Uridine <=> ADP + UMP (R00964, EC 2.7.1.48). Catalysed by uridine kinase: LA2_03040.
Uridine => UMP. UTP + Uridine <=> UDP + UMP (R00967). Catalysed by uridine kinase: LA2_03040.
Uridine => UMP. GTP + Uridine <=> GDP + UMP (R00968, EC 2.7.1.48). Catalysed by uridine kinase: LA2_03040.
Uridine => UMP. ITP + Uridine <=> IDP + UMP (R00970). Catalysed by uridine kinase: LA2_03040.
Uridine => UMP. dGTP + Uridine <=> dGDP + UMP (R01880). Catalysed by uridine kinase: LA2_03040.
Uridine => UMP. dTTP + Uridine <=> dTDP + UMP (R02097). Catalysed by uridine kinase: LA2_03040.
Uridine => UMP. dCTP + Uridine <=> dCDP + UMP (R02327). Catalysed by uridine kinase: LA2_03040.
Uridine => UMP. dUTP + Uridine <=> dUDP + UMP (R02332). Catalysed by uridine kinase: LA2_03040.
dUMP => dUDP. ATP + dUMP <=> ADP + dUDP (R02098, EC 2.7.4.9). Catalysed by dTMP kinase: tmk.
Deoxyuridine => dUMP. ATP + Deoxyuridine <=> ADP + dUMP (R02099, EC 2.7.1.21). Catalysed by thymidine kinase: LA2_04005.
Thymidine => dTMP. ATP + Thymidine <=> ADP + dTMP (R01567, EC 2.7.1.21). Catalysed by thymidine kinase: LA2_04005.
UTP => dUTP. dUTP + Thioredoxin disulfide + H2O <=> UTP + Thioredoxin (R02023, EC 1.17.4.2). Catalysed by ribonucleoside-triphosphate reductase (thioredoxin): LA2_00225.
UTP => dUTP. UTP + Formate <=> dUTP + CO2 + H2O (R11635, EC 1.1.98.6). Catalysed by ribonucleoside-triphosphate reductase (formate): LA2_00885.
Cytidine => CMP. ATP + Cytidine <=> ADP + CMP (R00513, EC 2.7.1.48). Catalysed by uridine kinase: LA2_03040.
Cytidine => CMP. UTP + Cytidine <=> UDP + CMP (R00516). Catalysed by uridine kinase: LA2_03040.
CMP <=> CDP. ATP + CMP <=> ADP + CDP (R00512, EC 2.7.4.25). Catalysed by CMP/dCMP kinase: LA2_05035.
dCMP => dUMP. dCMP + H2O <=> dUMP + Ammonia (R01663, EC 3.5.4.12). Catalysed by dCMP deaminase: LA2_01200.
dCMP <=> dCDP. ATP + dCMP <=> ADP + dCDP (R01665, EC 2.7.4.25). Catalysed by CMP/dCMP kinase: LA2_05035.
Cytidine => CMP. GTP + Cytidine <=> GDP + CMP (R00517, EC 2.7.1.48). Catalysed by uridine kinase: LA2_03040.
Cytidine => CMP. dATP + Cytidine <=> dADP + CMP (R01548). Catalysed by uridine kinase: LA2_03040.
Cytidine => CMP. dGTP + Cytidine <=> dGDP + CMP (R02091). Catalysed by uridine kinase: LA2_03040.
Cytidine => CMP. dCTP + Cytidine <=> dCDP + CMP (R02371). Catalysed by uridine kinase: LA2_03040.
Cytidine => CMP. dUTP + Cytidine <=> dUDP + CMP (R02372). Catalysed by uridine kinase: LA2_03040.
CTP => dCTP. dCTP + Thioredoxin disulfide + H2O <=> CTP + Thioredoxin (R02022, EC 1.17.4.2). Catalysed by ribonucleoside-triphosphate reductase (thioredoxin): LA2_00225.
CTP => dCTP. CTP + Formate <=> dCTP + CO2 + H2O (R11636, EC 1.1.98.6). Catalysed by ribonucleoside-triphosphate reductase (formate): LA2_00885.
P1,P4-Bis(5'-uridyl) tetraphosphate => UTP. P1,P4-Bis(5'-uridyl) tetraphosphate + H2O <=> UTP + UMP (R00969, EC 3.6.1.17). Catalysed by bis(5'-nucleosidyl)-tetraphosphatase: LA2_02490.
2',3'-Cyclic UMP => 3'-UMP. 2',3'-Cyclic UMP + H2O <=> 3'-UMP (R03538, EC 3.1.4.16). Catalysed by 2',3'-cyclic-nucleotide 2'-phosphodiesterase / 3'-nucleotidase: LA2_04970.
3'-UMP => Uridine. 3'-UMP + H2O <=> Uridine + Orthophosphate (R01877, EC 3.1.3.6). Catalysed by 2',3'-cyclic-nucleotide 2'-phosphodiesterase / 3'-nucleotidase: LA2_04970.
2',3'-Cyclic CMP => 3'-CMP. 2',3'-Cyclic CMP + H2O <=> 3'-CMP (R03929, EC 3.1.4.16). Catalysed by 2',3'-cyclic-nucleotide 2'-phosphodiesterase / 3'-nucleotidase: LA2_04970.
3'-CMP => Cytidine. 3'-CMP + H2O <=> Cytidine + Orthophosphate (R02370, EC 3.1.3.6). Catalysed by 2',3'-cyclic-nucleotide 2'-phosphodiesterase / 3'-nucleotidase: LA2_04970.
